Glycerophospholipid metabolism in Bifidobacterium longum infantis 157F-NC
Subsystem of AGORA 1.03 Bifidobacterium longum infantis 157F-NC, a genome-scale metabolic model of Bifidobacterium longum infantis 157F-NC. It holds 89 reactions and 8 genes.

1. myristoyl-1-acylglycerol-3-phosphate O-acyltransferase
   1-tetradecanoyl-sn-glycerol 3-phosphate + Tetradecanoyl-CoA (n-C14:0CoA) -> CoA + 1,2-ditetradecanoyl-sn-glycerol 3-phosphate  (cytosol)
   Genes: 565040.3.peg.1250 or 565040.3.peg.257

2. CDP-diacylglycerol synthetase (n-C14:0), EC 2.7.7.41
   CTP + H+ + 1,2-ditetradecanoyl-sn-glycerol 3-phosphate -> CDP-1,2-ditetradecanoylglycerol + Diphosphate  (cytosol)
   Genes: 565040.3.peg.1150

3. Phosphatidylglycerol synthase (n-C14:0)
   CDP-1,2-ditetradecanoylglycerol + Glycerol 3-phosphate -> CMP + H+ + Phosphatidylglycerophosphate (ditetradecanoyl, n-C14:0)  (cytosol)
   Genes: 565040.3.peg.1027 or 565040.3.peg.1262

4. palmitoyl-1-acylglycerol-3-phosphate O-acyltransferase
   1-hexadecanoyl-sn-glycerol 3-phosphate + Palmitoyl-CoA (n-C16:0CoA) -> CoA + 1,2-dihexadecanoyl-sn-glycerol 3-phosphate  (cytosol)
   Genes: 565040.3.peg.1250 or 565040.3.peg.257

5. CDP-diacylglycerol synthetase (n-C16:0), EC 2.7.7.41
   CTP + H+ + 1,2-dihexadecanoyl-sn-glycerol 3-phosphate -> CDP-1,2-dihexadecanoylglycerol + Diphosphate  (cytosol)
   Genes: 565040.3.peg.1150

6. Phosphatidylglycerol synthase (n-C16:0), EC 2.7.8.5
   CDP-1,2-dihexadecanoylglycerol + Glycerol 3-phosphate -> CMP + H+ + Phosphatidylglycerophosphate (dihexadecanoyl, n-C16:0)  (cytosol)
   Genes: 565040.3.peg.1027 or 565040.3.peg.1262

7. stearoyl-1-acylglycerol-3-phosphate O-acyltransferase
   1-octadecanoyl-sn-glycerol 3-phosphate + Stearoyl-CoA (n-C18:0CoA) -> CoA + 1,2-dioctadecanoyl-sn-glycerol 3-phosphate  (cytosol)
   Genes: 565040.3.peg.1250 or 565040.3.peg.257

8. CDP-diacylglycerol synthetase (n-C18:0), EC 2.7.7.41
   CTP + H+ + 1,2-dioctadecanoyl-sn-glycerol 3-phosphate -> CDP-1,2-dioctadecanoylglycerol + Diphosphate  (cytosol)
   Genes: 565040.3.peg.1150

9. Phosphatidylglycerol synthase (n-C18:0), EC 2.7.8.5
   CDP-1,2-dioctadecanoylglycerol + Glycerol 3-phosphate -> CMP + H+ + Phosphatidylglycerophosphate (dioctadecanoyl, n-C18:0)  (cytosol)
   Genes: 565040.3.peg.1027 or 565040.3.peg.1262

10. anteisopentadecanoyl-1-acylglycerol-3-phosphate O-acyltransferase
   1-anteisopentadecanoyl-sn-glycerol 3-phosphate (12-methyl-tetradecanoyl, anteiso-C15) + fa4coa,Anteiso-C15:0 CoA Anteisopentadecanoyl-CoA -> CoA + H+ + 1,2-dianteisopentadecanoyl-sn-glycerol 3-phosphate (12-methyl-tetradecanoyl, anteiso-C15)  (cytosol)
   Genes: 565040.3.peg.1250 or 565040.3.peg.257

11. anteisopentadecanoyl-phosphatidate cytidylyltransferase
   CTP + H+ + 1,2-dianteisopentadecanoyl-sn-glycerol 3-phosphate (12-methyl-tetradecanoyl, anteiso-C15) -> CDP-1,2-dianteisopentadecanoylglycerol (12-methyl-tetradecanoyl, anteiso-C15) + Diphosphate  (cytosol)
   Genes: 565040.3.peg.1150

12. anteisopentadecanoyl-CDPdiacylglycerolsn-glycerol-3-phosphate 3-phosphatidyltransferase
   CDP-1,2-dianteisopentadecanoylglycerol (12-methyl-tetradecanoyl, anteiso-C15) + Glycerol 3-phosphate -> CMP + H+ + Phosphatidylglycerophosphate (12-methyl-tetradecanoyl, anteiso-C15)  (cytosol)
   Genes: 565040.3.peg.1027 or 565040.3.peg.1262

13. anteisoheptadecanoyl-1-acylglycerol-3-phosphate O-acyltransferase
   1-anteisoheptadecanoyl-sn-glycerol 3-phosphate (14-methyl-hexadecanoyl, anteiso-C17) + fa12coa,Anteiso-C17:0 CoA Anteisoheptadecanoyl-CoA -> CoA + 1,2-dianteisoheptadecanoyl-sn-glycerol 3-phosphate (14-methyl-hexadecanoyl, anteiso-C17)  (cytosol)
   Genes: 565040.3.peg.1250 or 565040.3.peg.257

14. anteisoheptadecanoyl-phosphatidate cytidylyltransferase
   CTP + H+ + 1,2-dianteisoheptadecanoyl-sn-glycerol 3-phosphate (14-methyl-hexadecanoyl, anteiso-C17) -> CDP-1,2-dianteisoheptadecanoylglycerol (14-methyl-hexadecanoyl, anteiso-C17) + Diphosphate  (cytosol)
   Genes: 565040.3.peg.1150

15. anteisoheptadecanoyl-CDPdiacylglycerolsn-glycerol-3-phosphate 3-phosphatidyltransferase
   CDP-1,2-dianteisoheptadecanoylglycerol (14-methyl-hexadecanoyl, anteiso-C17) + Glycerol 3-phosphate -> CMP + H+ + Phosphatidylglycerophosphate (14-methyl-hexadecanoyl, anteiso-C17)  (cytosol)
   Genes: 565040.3.peg.1027 or 565040.3.peg.1262

16. isotetradecanoyl-1-acylglycerol-3-phosphate O-acyltransferase
   1-isotetradecanoyl-sn-glycerol 3-phosphate (12-methyl-tridecanoyl, iso-C14) + fa1coa,Iso-C14:0 CoA Isotetradecanoyl-CoA -> CoA + H+ + 1,2-diisotetradecanoyl-sn-glycerol 3-phosphate (12-methyl-tridecanoyl, iso-C14)  (cytosol)
   Genes: 565040.3.peg.1250 or 565040.3.peg.257

17. isotetradecanoyl-phosphatidate cytidylyltransferase
   CTP + H+ + 1,2-diisotetradecanoyl-sn-glycerol 3-phosphate (12-methyl-tridecanoyl, iso-C14) -> CDP-1,2-diisotetradecanoylglycerol (12-methyl-tridecanoyl, iso-C14) + Diphosphate  (cytosol)
   Genes: 565040.3.peg.1150

18. isotetradecanoyl-CDPdiacylglycerolsn-glycerol-3-phosphate 3-phosphatidyltransferase
   CDP-1,2-diisotetradecanoylglycerol (12-methyl-tridecanoyl, iso-C14) + Glycerol 3-phosphate -> CMP + H+ + Phosphatidylglycerophosphate (12-methyltridecanoyl, iso-C14)  (cytosol)
   Genes: 565040.3.peg.1027 or 565040.3.peg.1262

19. isopentadecanoyl-1-acylglycerol-3-phosphate O-acyltransferase
   1-isopentadecanoyl-sn-glycerol 3-phosphate (13-methyl-tetradecanoyl, iso-C15) + fa3coa,Iso-C15:0 CoA Isopentadecanoyl-CoA -> CoA + H+ + 1,2-diisopentadecanoyl-sn-glycerol 3-phosphate (13-methyl-tetradecanoyl, iso-C15)  (cytosol)
   Genes: 565040.3.peg.1250 or 565040.3.peg.257

20. isopentadecanoyl-phosphatidate cytidylyltransferase
   CTP + H+ + 1,2-diisopentadecanoyl-sn-glycerol 3-phosphate (13-methyl-tetradecanoyl, iso-C15) -> CDP-1,2-diisopentadecanoylglycerol (13-methyl-tetradecanoyl, iso-C15) + Diphosphate  (cytosol)
   Genes: 565040.3.peg.1150

21. isopentadecanoyl-CDPdiacylglycerolsn-glycerol-3-phosphate 3-phosphatidyltransferase
   CDP-1,2-diisopentadecanoylglycerol (13-methyl-tetradecanoyl, iso-C15) + Glycerol 3-phosphate -> CMP + H+ + Phosphatidylglycerophosphate (13-methyltetradecanoyl, iso-C15)  (cytosol)
   Genes: 565040.3.peg.1027 or 565040.3.peg.1262

22. isohexadecanoyl-1-acylglycerol-3-phosphate O-acyltransferase
   1-isohexadecanoyl-sn-glycerol 3-phosphate (14-methyl-pentadecanoyl, iso-C16) + fa6coa,Iso-C16:0 CoA Isohexadecanoyl-CoA -> CoA + H+ + 1,2-diisohexadecanoyl-sn-glycerol 3-phosphate (14-methyl-pentadecanoyl, iso-C16)  (cytosol)
   Genes: 565040.3.peg.1250 or 565040.3.peg.257

23. isohexadecanoyl-phosphatidate cytidylyltransferase
   CTP + H+ + 1,2-diisohexadecanoyl-sn-glycerol 3-phosphate (14-methyl-pentadecanoyl, iso-C16) -> CDP-1,2-diisohexadecanoylglycerol (14-methyl-pentadecanoyl, iso-C16) + Diphosphate  (cytosol)
   Genes: 565040.3.peg.1150

24. isohexadecanoyl-CDPdiacylglycerolsn-glycerol-3-phosphate 3-phosphatidyltransferase
   CDP-1,2-diisohexadecanoylglycerol (14-methyl-pentadecanoyl, iso-C16) + Glycerol 3-phosphate -> CMP + H+ + Phosphatidylglycerophosphate (14-methylpentadecanoyl, iso-C16)  (cytosol)
   Genes: 565040.3.peg.1027 or 565040.3.peg.1262

25. isoheptadecanoyl-1-acylglycerol-3-phosphate O-acyltransferase
   1-isoheptadecanoyl-sn-glycerol 3-phosphate (15-methyl-hexadecanoyl, iso-C17) + fa11coa, Iso-C17:0 CoA Isoheptadecanoyl-CoA -> CoA + 1,2-diisoheptadecanoyl-sn-glycerol 3-phosphate (15-methyl-hexadecanoyl, iso-C17)  (cytosol)
   Genes: 565040.3.peg.1250 or 565040.3.peg.257

26. isoheptadecanoyl-phosphatidate cytidylyltransferase
   CTP + H+ + 1,2-diisoheptadecanoyl-sn-glycerol 3-phosphate (15-methyl-hexadecanoyl, iso-C17) -> CDP-1,2-diisoheptadecanoylglycerol (15-methyl-hexadecanoyl, iso-C17) + Diphosphate  (cytosol)
   Genes: 565040.3.peg.1150

27. isoheptadecanoyl-CDPdiacylglycerolsn-glycerol-3-phosphate 3-phosphatidyltransferase
   CDP-1,2-diisoheptadecanoylglycerol (15-methyl-hexadecanoyl, iso-C17) + Glycerol 3-phosphate -> CMP + H+ + Phosphatidylglycerophosphate (15-methyl-hexadecanoyl, iso-C17)  (cytosol)
   Genes: 565040.3.peg.1027 or 565040.3.peg.1262

28. 1-tetradecanoyl-sn-glycerol 3-phosphate O-acyltransferase (n-C12:0), EC 2.3.1.51
   1-acyl-sn-glycerol 3-phosphate(2-) + Dodecanoyl-ACP (n-C12:0ACP) -> acyl carrier protein + 1,2-didodecanoyl-sn-glycerol 3-phosphate  (cytosol)
   Genes: 565040.3.peg.1250 or 565040.3.peg.257

29. CDP-diacylglycerol synthetase (n-C12:0), EC 2.7.7.41
   CTP + H+ + 1,2-didodecanoyl-sn-glycerol 3-phosphate -> CDP-1,2-didodecanoylglycerol + Diphosphate  (cytosol)
   Genes: 565040.3.peg.1150

30. Phosphatidylglycerol synthase (n-C12:0), EC 2.7.8.5
   CDP-1,2-didodecanoylglycerol + Glycerol 3-phosphate -> CMP + H+ + Phosphatidylglycerophosphate (didodecanoyl, n-C12:0)  (cytosol)
   Genes: 565040.3.peg.1027 or 565040.3.peg.1262

31. 1-tetradecanoyl-sn-glycerol 3-phosphate O-acyltransferase (n-C14:0), EC 2.3.1.51
   1-tetradecanoyl-sn-glycerol 3-phosphate + Myristoyl-ACP (n-C14:0ACP) -> acyl carrier protein + 1,2-ditetradecanoyl-sn-glycerol 3-phosphate  (cytosol)
   Genes: 565040.3.peg.1250 or 565040.3.peg.257

32. 1-tetradec-7-enoyl-sn-glycerol 3-phosphate O-acyltransferase (n-C14:1), EC 2.3.1.51
   1-tetradec-7-enoyl-sn-glycerol 3-phosphate + cis-tetradec-7-enoyl-[acyl-carrier protein] (n-C14:1) -> acyl carrier protein + 1,2-ditetradec-7-enoyl-sn-glycerol 3-phosphate  (cytosol)
   Genes: 565040.3.peg.1250 or 565040.3.peg.257

33. CDP-diacylglycerol synthetase (n-C14:1), EC 2.7.7.41
   CTP + H+ + 1,2-ditetradec-7-enoyl-sn-glycerol 3-phosphate -> CDP-1,2-ditetradec-7-enoylglycerol + Diphosphate  (cytosol)
   Genes: 565040.3.peg.1150

34. Phosphatidylglycerol synthase (n-C14:1)
   CDP-1,2-ditetradec-7-enoylglycerol + Glycerol 3-phosphate -> CMP + H+ + Phosphatidylglycerophosphate (ditetradec-7-enoyl, n-C14:1)  (cytosol)
   Genes: 565040.3.peg.1027 or 565040.3.peg.1262

35. 1-hexadecanoyl-sn-glycerol 3-phosphate O-acyltransferase (n-C16:0), EC 2.3.1.51
   1-hexadecanoyl-sn-glycerol 3-phosphate + Palmitoyl-ACP (n-C16:0ACP) -> acyl carrier protein + 1,2-dihexadecanoyl-sn-glycerol 3-phosphate  (cytosol)
   Genes: 565040.3.peg.1250 or 565040.3.peg.257

36. 1-hexadec-7-enoyl-sn-glycerol 3-phosphate O-acyltransferase (n-C16:1), EC 2.3.1.51
   1-hexadec-9-enoyl-sn-glycerol 3-phosphate + cis-hexadec-9-enoyl-[acyl-carrier protein] (n-C16:1) -> acyl carrier protein + 1,2-dihexadec-9-enoyl-sn-glycerol 3-phosphate  (cytosol)
   Genes: 565040.3.peg.1250 or 565040.3.peg.257

37. CDP-diacylglycerol synthetase (n-C16:1), EC 2.7.7.41
   CTP + H+ + 1,2-dihexadec-9-enoyl-sn-glycerol 3-phosphate -> CDP-1,2-dihexadec-9-enoylglycerol + Diphosphate  (cytosol)
   Genes: 565040.3.peg.1150

38. Phosphatidylglycerol synthase (n-C16:1), EC 2.7.8.5
   CDP-1,2-dihexadec-9-enoylglycerol + Glycerol 3-phosphate -> CMP + H+ + Phosphatidylglycerophosphate (dihexadec-9-enoyl, n-C16:1)  (cytosol)
   Genes: 565040.3.peg.1027 or 565040.3.peg.1262

39. 1-octadecanoyl-sn-glycerol 3-phosphate O-acyltransferase (n-C18:0), EC 2.3.1.51
   1-octadecanoyl-sn-glycerol 3-phosphate + Octadecanoyl-ACP (n-C18:0ACP) -> acyl carrier protein + 1,2-dioctadecanoyl-sn-glycerol 3-phosphate  (cytosol)
   Genes: 565040.3.peg.1250 or 565040.3.peg.257

40. 1-octadec-7-enoyl-sn-glycerol 3-phosphate O-acyltransferase (n-C18:1), EC 2.3.1.51
   1-octadec-11-enoyl-sn-glycerol 3-phosphate + cis-octadec-11-enoyl-[acyl-carrier protein] (n-C18:1) -> acyl carrier protein + 1,2-dioctadec-11-enoyl-sn-glycerol 3-phosphate  (cytosol)
   Genes: 565040.3.peg.1250 or 565040.3.peg.257

41. CDP-diacylglycerol synthetase (n-C18:1), EC 2.7.7.41
   CTP + H+ + 1,2-dioctadec-11-enoyl-sn-glycerol 3-phosphate -> CDP-1,2-dioctadec-11-enoylglycerol + Diphosphate  (cytosol)
   Genes: 565040.3.peg.1150

42. Phosphatidylglycerol synthase (n-C18:1), EC 2.7.8.5
   CDP-1,2-dioctadec-11-enoylglycerol + Glycerol 3-phosphate -> CMP + H+ + Phosphatidylglycerophosphate (dioctadec-11-enoyl, n-C18:1)  (cytosol)
   Genes: 565040.3.peg.1027 or 565040.3.peg.1262

43. Glycerophosphodiester Phosphodiesterase (Glycerophosphocholine), EC 3.1.4.2, 3.1.4.46
   sn-Glycero-3-phosphocholine + H2O -> Choline + Glycerol 3-phosphate + H+  (cytosol)
   Genes: 565040.3.peg.1900

44. Glycerol-3-Phosphate Dehydrogenase (NAD), EC 1.1.1.8, 1.1.1.94
   Glycerol 3-phosphate + NAD+ <-> Dihydroxyacetone phosphate + H+ + NADH  (cytosol)
   Genes: 565040.3.peg.258

45. glycerol-3-phosphate dehydrogenase (NADP), EC 1.1.1.94
   Glycerol 3-phosphate + NADP+ <-> Dihydroxyacetone phosphate + H+ + NADPH  (cytosol)
   Genes: 565040.3.peg.258

46. Lysophospholipase L1 (2-acylglycerophosphotidate, n-C12:0)
   1-acyl-sn-glycerol 3-phosphate(2-) + H2O -> laurate + Glycerol 3-phosphate + H+  (cytosol)
   Genes: 565040.3.peg.55

47. Lysophospholipase L1 (2-acylglycerophosphotidate, n-C14:0)
   1-tetradecanoyl-sn-glycerol 3-phosphate + H2O -> Glycerol 3-phosphate + H+ + tetradecanoate (n-C14:0)  (cytosol)
   Genes: 565040.3.peg.55

48. Lysophospholipase L1 (2-acylglycerophosphotidate, n-C14:1)
   1-tetradec-7-enoyl-sn-glycerol 3-phosphate + H2O -> Glycerol 3-phosphate + H+ + tetradecenoate (n-C14:1)  (cytosol)
   Genes: 565040.3.peg.55

49. Lysophospholipase L1 (2-acylglycerophosphotidate, n-C16:0)
   1-hexadecanoyl-sn-glycerol 3-phosphate + H2O -> Glycerol 3-phosphate + H+ + Hexadecanoate (n-C16:0)  (cytosol)
   Genes: 565040.3.peg.55

50. Lysophospholipase L1 (2-acylglycerophosphotidate, n-C16:1)
   1-hexadec-9-enoyl-sn-glycerol 3-phosphate + H2O -> Glycerol 3-phosphate + H+ + Hexadecenoate (n-C16:1)  (cytosol)
   Genes: 565040.3.peg.55

51. Lysophospholipase L1 (2-acylglycerophosphotidate, n-C18:0)
   1-octadecanoyl-sn-glycerol 3-phosphate + H2O -> Glycerol 3-phosphate + H+ + octadecanoate (n-C18:0)  (cytosol)
   Genes: 565040.3.peg.55

52. Lysophospholipase L1 (2-acylglycerophosphotidate, n-C18:1)
   1-octadec-11-enoyl-sn-glycerol 3-phosphate + H2O -> Glycerol 3-phosphate + H+ + octadecenoate (n-C18:1)  (cytosol)
   Genes: 565040.3.peg.55

53. Lysophospholipase L1 (2-acylglycerophosphoethanolamine, n-C12:0)
   1-Acyl-sn-glycero-3-phosphoethanolamine (n-C12:0) + H2O -> laurate + sn-Glycero-3-phosphoethanolamine + H+  (cytosol)
   Genes: 565040.3.peg.55

54. Glycerophosphodiester phosphodiesterase (Glycerophosphoethanolamine), EC 3.1.4.2, 3.1.4.46
   sn-Glycero-3-phosphoethanolamine + H2O -> Ethanolamine + Glycerol 3-phosphate + H+  (cytosol)
   Genes: 565040.3.peg.1900

55. Lysophospholipase L1 (2-acylglycerophosphoethanolamine, n-C14:0)
   1-Acyl-sn-glycero-3-phosphoethanolamine (n-C14:0) + H2O -> sn-Glycero-3-phosphoethanolamine + H+ + tetradecanoate (n-C14:0)  (cytosol)
   Genes: 565040.3.peg.55

56. Lysophospholipase L1 (2-acylglycerophosphoethanolamine, n-C14:1)
   1-Acyl-sn-glycero-3-phosphoethanolamine (n-C14:1) + H2O -> sn-Glycero-3-phosphoethanolamine + H+ + tetradecenoate (n-C14:1)  (cytosol)
   Genes: 565040.3.peg.55

57. Lysophospholipase L1 (2-acylglycerophosphoethanolamine, n-C16:0)
   1-Acyl-sn-glycero-3-phosphoethanolamine (n-C16:0) + H2O -> sn-Glycero-3-phosphoethanolamine + H+ + Hexadecanoate (n-C16:0)  (cytosol)
   Genes: 565040.3.peg.55

58. Lysophospholipase L1 (2-acylglycerophosphoethanolamine, n-C16:1)
   1-Acyl-sn-glycero-3-phosphoethanolamine (n-C16:1) + H2O -> sn-Glycero-3-phosphoethanolamine + H+ + Hexadecenoate (n-C16:1)  (cytosol)
   Genes: 565040.3.peg.55

59. Lysophospholipase L1 (2-acylglycerophosphoethanolamine, n-C18:0)
   1-Acyl-sn-glycero-3-phosphoethanolamine (n-C18:0) + H2O -> sn-Glycero-3-phosphoethanolamine + H+ + octadecanoate (n-C18:0)  (cytosol)
   Genes: 565040.3.peg.55

60. Lysophospholipase L1 (2-acylglycerophosphoethanolamine, n-C18:1)
   1-Acyl-sn-glycero-3-phosphoethanolamine (n-C18:1) + H2O -> sn-Glycero-3-phosphoethanolamine + H+ + octadecenoate (n-C18:1)  (cytosol)
   Genes: 565040.3.peg.55

61. Lysophospholipase L1 (2-acylglycerophosphoglycerol, n-C12:0)
   1-Acyl-sn-glycero-3-phosphoglycerol (n-C12:0) + H2O -> laurate + Glycerophosphoglycerol + H+  (cytosol)
   Genes: 565040.3.peg.55

62. Glycerophosphodiester phosphodiesterase (Glycerophosphoglycerol), EC 3.1.4.46
   Glycerophosphoglycerol + H2O -> Glycerol 3-phosphate + Glycerol + H+  (cytosol)
   Genes: 565040.3.peg.1900

63. Lysophospholipase L1 (2-acylglycerophosphoglycerol, n-C14:0)
   1-Acyl-sn-glycero-3-phosphoglycerol (n-C14:0) + H2O -> Glycerophosphoglycerol + H+ + tetradecanoate (n-C14:0)  (cytosol)
   Genes: 565040.3.peg.55

64. Lysophospholipase L1 (2-acylglycerophosphoglycerol, n-C14:1)
   1-Acyl-sn-glycero-3-phosphoglycerol (n-C14:1) + H2O -> Glycerophosphoglycerol + H+ + tetradecenoate (n-C14:1)  (cytosol)
   Genes: 565040.3.peg.55

65. Lysophospholipase L1 (2-acylglycerophosphoglycerol, n-C16:0)
   1-Acyl-sn-glycero-3-phosphoglycerol (n-C16:0) + H2O -> Glycerophosphoglycerol + H+ + Hexadecanoate (n-C16:0)  (cytosol)
   Genes: 565040.3.peg.55

66. Lysophospholipase L1 (2-acylglycerophosphoglycerol, n-C16:1)
   1-Acyl-sn-glycero-3-phosphoglycerol (n-C16:1) + H2O -> Glycerophosphoglycerol + H+ + Hexadecenoate (n-C16:1)  (cytosol)
   Genes: 565040.3.peg.55

67. Lysophospholipase L1 (2-acylglycerophosphoglycerol, n-C18:0)
   1-Acyl-sn-glycero-3-phosphoglycerol (n-C18:0) + H2O -> Glycerophosphoglycerol + H+ + octadecanoate (n-C18:0)  (cytosol)
   Genes: 565040.3.peg.55

68. Lysophospholipase L1 (2-acylglycerophosphoglycerol, n-C18:1)
   1-Acyl-sn-glycero-3-phosphoglycerol (n-C18:1) + H2O -> Glycerophosphoglycerol + H+ + octadecenoate (n-C18:1)  (cytosol)
   Genes: 565040.3.peg.55

69. Lysophospholipase L2 (2-acylglycerophosphotidate, n-C12:0), EC 3.1.1.5
   2-dodecanoyl-sn-glycerol 3-phosphate + H2O -> laurate + Glycerol 3-phosphate + 2 H+  (cytosol)
   Genes: 565040.3.peg.55

70. Lysophospholipase L2 (2-acylglycerophosphotidate, n-C14:0), EC 3.1.1.5
   2-tetradecanoyl-sn-glycerol 3-phosphate + H2O -> Glycerol 3-phosphate + 2 H+ + tetradecanoate (n-C14:0)  (cytosol)
   Genes: 565040.3.peg.55

71. Lysophospholipase L2 (2-acylglycerophosphotidate, n-C14:1), EC 3.1.1.5
   2-tetradec-7-enoyl-sn-glycerol 3-phosphate + H2O -> Glycerol 3-phosphate + 2 H+ + tetradecenoate (n-C14:1)  (cytosol)
   Genes: 565040.3.peg.55

72. Lysophospholipase L2 (2-acylglycerophosphotidate, n-C16:0), EC 3.1.1.5
   2-hexadecanoyl-sn-glycerol 3-phosphate + H2O -> Glycerol 3-phosphate + 2 H+ + Hexadecanoate (n-C16:0)  (cytosol)
   Genes: 565040.3.peg.55

73. Lysophospholipase L2 (2-acylglycerophosphotidate, n-C16:1)
   2-hexadec-9-enoyl-sn-glycerol 3-phosphate + H2O -> Glycerol 3-phosphate + 2 H+ + Hexadecenoate (n-C16:1)  (cytosol)
   Genes: 565040.3.peg.55

74. Lysophospholipase L2 (2-acylglycerophosphotidate, n-C18:0), EC 3.1.1.5
   2-octadecanoyl-sn-glycerol 3-phosphate + H2O -> Glycerol 3-phosphate + 2 H+ + octadecanoate (n-C18:0)  (cytosol)
   Genes: 565040.3.peg.55

75. Lysophospholipase L2 (2-acylglycerophosphotidate, n-C18:1)
   2-octadec-11-enoyl-sn-glycerol 3-phosphate + H2O -> Glycerol 3-phosphate + 2 H+ + octadecenoate (n-C18:1)  (cytosol)
   Genes: 565040.3.peg.55

76. Lysophospholipase L2 (2-acylglycerophosphoethanolamine, n-C12:0)
   2-Acyl-sn-glycero-3-phosphoethanolamine (n-C12:0) + H2O -> laurate + sn-Glycero-3-phosphoethanolamine + H+  (cytosol)
   Genes: 565040.3.peg.55

77. Lysophospholipase L2 (2-acylglycerophosphoethanolamine, n-C14:0)
   2-Acyl-sn-glycero-3-phosphoethanolamine (n-C14:0) + H2O -> sn-Glycero-3-phosphoethanolamine + H+ + tetradecanoate (n-C14:0)  (cytosol)
   Genes: 565040.3.peg.55

78. Lysophospholipase L2 (2-acylglycerophosphoethanolamine, n-C14:1)
   2-Acyl-sn-glycero-3-phosphoethanolamine (n-C14:1) + H2O -> sn-Glycero-3-phosphoethanolamine + H+ + tetradecenoate (n-C14:1)  (cytosol)
   Genes: 565040.3.peg.55

79. Lysophospholipase L2 (2-acylglycerophosphoethanolamine, n-C16:0), EC 3.1.1.5
   2-Acyl-sn-glycero-3-phosphoethanolamine (n-C16:0) + H2O -> sn-Glycero-3-phosphoethanolamine + H+ + Hexadecanoate (n-C16:0)  (cytosol)
   Genes: 565040.3.peg.55

80. Lysophospholipase L2 (2-acylglycerophosphoethanolamine, n-C16:1)
   2-Acyl-sn-glycero-3-phosphoethanolamine (n-C16:1) + H2O -> sn-Glycero-3-phosphoethanolamine + H+ + Hexadecenoate (n-C16:1)  (cytosol)
   Genes: 565040.3.peg.55

81. Lysophospholipase L2 (2-acylglycerophosphoethanolamine, n-C18:0), EC 3.1.1.5
   2-Acyl-sn-glycero-3-phosphoethanolamine (n-C18:0) + H2O -> sn-Glycero-3-phosphoethanolamine + H+ + octadecanoate (n-C18:0)  (cytosol)
   Genes: 565040.3.peg.55

82. Lysophospholipase L2 (2-acylglycerophosphoethanolamine, n-C18:1)
   2-Acyl-sn-glycero-3-phosphoethanolamine (n-C18:1) + H2O -> sn-Glycero-3-phosphoethanolamine + H+ + octadecenoate (n-C18:1)  (cytosol)
   Genes: 565040.3.peg.55

83. Lysophospholipase L2 (2-acylglycerophosphoglycerol, n-C12:0)
   2-Acyl-sn-glycero-3-phosphoglycerol (n-C12:0) + H2O -> laurate + Glycerophosphoglycerol + H+  (cytosol)
   Genes: 565040.3.peg.55

84. Lysophospholipase L2 (2-acylglycerophosphoglycerol, n-C14:0)
   2-Acyl-sn-glycero-3-phosphoglycerol (n-C14:0) + H2O -> Glycerophosphoglycerol + H+ + tetradecanoate (n-C14:0)  (cytosol)
   Genes: 565040.3.peg.55

85. Lysophospholipase L2 (2-acylglycerophosphoglycerol, n-C14:1)
   2-Acyl-sn-glycero-3-phosphoglycerol (n-C14:1) + H2O -> Glycerophosphoglycerol + H+ + tetradecenoate (n-C14:1)  (cytosol)
   Genes: 565040.3.peg.55

86. Lysophospholipase L2 (2-acylglycerophosphoglycerol, n-C16:0)
   2-Acyl-sn-glycero-3-phosphoglycerol (n-C16:0) + H2O -> Glycerophosphoglycerol + H+ + Hexadecanoate (n-C16:0)  (cytosol)
   Genes: 565040.3.peg.55

87. Lysophospholipase L2 (2-acylglycerophosphoglycerol, n-C16:1)
   2-Acyl-sn-glycero-3-phosphoglycerol (n-C16:1) + H2O -> Glycerophosphoglycerol + H+ + Hexadecenoate (n-C16:1)  (cytosol)
   Genes: 565040.3.peg.55

88. Lysophospholipase L2 (2-acylglycerophosphoglycerol, n-C18:0)
   2-Acyl-sn-glycero-3-phosphoglycerol (n-C18:0) + H2O -> Glycerophosphoglycerol + H+ + octadecanoate (n-C18:0)  (cytosol)
   Genes: 565040.3.peg.55

89. Lysophospholipase L2 (2-acylglycerophosphoglycerol, n-C18:1)
   2-Acyl-sn-glycero-3-phosphoglycerol (n-C18:1) + H2O -> Glycerophosphoglycerol + H+ + octadecenoate (n-C18:1)  (cytosol)
   Genes: 565040.3.peg.55

Genes: 565040.3.peg.1250, 565040.3.peg.257, 565040.3.peg.1150, 565040.3.peg.258, 565040.3.peg.1900, 565040.3.peg.55, 565040.3.peg.1027, 565040.3.peg.1262